One subsystem of P_copri (behzadk/ParaGEM), a genome-scale metabolic model of an organism or community that the file does not name: 21 reactions and 15 genes.
The model file names no subsystems; reactions are grouped by the subsystem or pathway that their identifiers have in BiGG, VMH, KEGG or MetaCyc, so a group may be only a fragment of its pathway.

- Cadmium [periplasm] => Cadmium [cytosol]. Cadmium (+2) transport in via permease (no H+), no gene assigned.
- H+ [cytosol] + 2 Chloride [periplasm] => 2 Chloride [cytosol] + H+ [periplasm]. Chloride transport out via proton antiport (2:1) (periplasm), encoded by EFB36954_1.
- Co2+ [periplasm] => Co2+ [cytosol]. Cobalt transport in via permease (no H+), no gene assigned.
- ATP [cytosol] + H2O [cytosol] + Fe2+ [periplasm] => ADP [cytosol] + Fe2+ [cytosol] + H+ [cytosol] + Phosphate [cytosol]. Iron (II) transport via ABC system (periplasm), encoded by EFB34387_1 or EFB34942_1.
- ATP [cytosol] + H2O [cytosol] + Fe-enterobactin [periplasm] => ADP [cytosol] + Fe-enterobactin [cytosol] + H+ [cytosol] + Phosphate [cytosol]. Fe-enterobactin transport via ABC system (periplasm) (EC 3.6.3.34), no gene assigned.
- FADH2 + 2 Fe-enterobactin => 2 Enterochelin + FAD + 2 Fe2+ + 2 H+ in the cytosol. Fe-enterobactin reduction (Fe(III)-unloading), no gene assigned.
- Enterochelin [periplasm] + H+ [periplasm] => H+ [cytosol] + Enterochelin [extracellular space]. Enterochelin transport (secretion periplasm), no gene assigned.
- ATP [cytosol] + H2O [cytosol] + Magnesium [periplasm] => ADP [cytosol] + H+ [cytosol] + Magnesium [cytosol] + Phosphate [cytosol]. Magnesium (Mg+2) ABC transporter (ubtake, periplasm) (EC 3.6.3.2), encoded by EFB34743_1 or EFB35913_1.
- Nitrous oxide [periplasm] <=> Nitrous oxide [cytosol]. Nitrious oxide transport (diffusion), spontaneous (no gene).
- Sodium [cytosol] + H+ [periplasm] => H+ [cytosol] + Sodium [periplasm]. Sodium transport out via proton antiport (cytoplasm to periplasm), encoded by EFB34882_1.
- Ammonium [periplasm] <=> Ammonium [cytosol]. Ammonia reversible transport (periplasm), encoded by EFB33695_1 (can also be spontaneous).
- ATP [cytosol] + H2O [cytosol] + Salmochelin-S4-Fe-III [periplasm] => ADP [cytosol] + H+ [cytosol] + Phosphate [cytosol] + Salmochelin-S4-Fe-III [cytosol]. Salmochelin S4 Fe III transport via ABC system periplasm, no gene assigned.
- FADH2 + 2 Salmochelin-S4-Fe-III => FAD + 2 Fe2+ + 2 H+ + 2 Salmochelin-S4 in the cytosol. Salmochelin S4 Fe III reduction Fe III unloading, no gene assigned.
- H+ [periplasm] + Salmochelin-S4 [periplasm] => H+ [cytosol] + Salmochelin-S4 [extracellular space]. Salmochelin S4 transport secretion periplasm, no gene assigned.
- H+ [periplasm] + Sulfate [periplasm] => H+ [cytosol] + Sulfate [cytosol]. Sulfate transport in via proton symport (periplasm to cytoplasm), no gene assigned.
- ATP [cytosol] + Cu2+ [cytosol] + H2O [cytosol] => ADP [cytosol] + H+ [cytosol] + Phosphate [cytosol] + Cu2+ [periplasm]. Copper (Cu+2) ABC transporter (periplasm) (EC 3.6.3.4), encoded by EFB33645_1.
- Cu2+ [periplasm] => Cu2+ [cytosol]. Copper transport in via permease (no H+), no gene assigned.
- H+ [periplasm] + Potassium [periplasm] => H+ [cytosol] + Potassium [cytosol]. Potassium transport in via proton symport (periplasm), encoded by EFB33850_1 or EFB36658_1.
- Potassium [cytosol] + H+ [periplasm] => H+ [cytosol] + Potassium [periplasm]. Potassium transport out via proton antiport (periplasm), encoded by EFB36105_1.
- ATP [cytosol] + H2O [cytosol] + Zinc [cytosol] => ADP [cytosol] + H+ [cytosol] + Phosphate [cytosol] + Zinc [periplasm]. Zinc (Zn+2) ABC transporter, efflux (periplasm) (EC 3.6.3.5), encoded by EFB34004_1.
- ATP [cytosol] + H2O [cytosol] + Zinc [periplasm] => ADP [cytosol] + H+ [cytosol] + Phosphate [cytosol] + Zinc [cytosol]. Zinc (Zn+2) transport via ABC system (periplasm) (EC 3.6.3.5), encoded by EFB34129_1 and EFB35365_1 and EFB35366_1.

Subsystem: Inorganic Ion Transport and Metabolism